Organism: Caenorhabditis elegans
Category: Metabolite Pathway / Metabolic

Description
A triglyceride (TG, triacylglycerol, TAG, or triacylglyceride) is an ester derived from glycerol and three fatty acids. Triglycerides are the main constituents of body fat in humans and other animals, as well as vegetable fat (Wikipedia). De novo biosynthesis of triglycerides is also known as the phosphatidic acid pathway. All membrane-localized enzymes are coloured dark green in the image. First, dihydroxyacetone phosphate (or glycerone phosphate) from glycolysis is used by the cytoplasmic enzyme glycerol-3-phosphate dehydrogenase [NAD(+)] to synthesize sn-glycerol 3-phosphate. Second, the mitochondrial outer membrane enzyme glycerol-3-phosphate acyltransferase esterifies an acyl-group to the sn-1 position of sn-glycerol 3-phosphate to form 1-acyl-sn-glycerol 3-phosphate (lysophosphatidic acid or LPA). The next three steps are localized to the endoplasmic reticulum membrane. The enzyme 1-acyl-sn-glycerol-3-phosphate acyltransferase converts LPA into phosphatidic acid (1,2-diacyl-sn-glycerol 3-phosphate) by esterifying an acyl-group to the sn-2 position of the glycerol backbone. Next, phosphatidate phosphatase catalyzes the conversion of phosphatidic acid into diacylglycerol. Last, the enzyme diacylglycerol O-acyltransferase synthesizes triacylglycerol from diacylglycerol and a fatty acyl-CoA.

Reactions
1. NADH + Dihydroxyacetone phosphate + Hydrogen Ion => NAD + Glycerol 3-phosphate; catalysed by Glycerol-3-phosphate dehydrogenase [NAD(+)], cytoplasmic (gpdh-2)
2. Isopentadecanoyl-CoA + Glycerol 3-phosphate => Coenzyme A + LPA(i-15:0/0:0); catalysed by Probable glycerol-3-phosphate acyltransferase, mitochondrial (acl-6)
3. Transport: LPA(i-15:0/0:0) [Mitochondrial Outer Membrane] => LPA(i-15:0/0:0) [Endoplasmic Reticulum Membrane]
4. Eicosanoyl-CoA + LPA(i-15:0/0:0) => Coenzyme A + PA(i-15:0/20:0); catalysed by Putative 1-acyl-sn-glycerol-3-phosphate acyltransferase acl-1 (acl-1)
5. Water + PA(i-15:0/20:0) => DG(i-15:0/20:0/0:0) + Phosphate; catalysed by LiPIN (Mammalian lipodystrophy associated) homolog (lpin-1)
6. DG(i-15:0/20:0/0:0) + Arachidonyl-CoA => Coenzyme A + TG(i-15:0/20:0/20:4(5Z,8Z,11Z,14Z)); catalysed by O-acyltransferase (mboa-2)

Linked pathways
Glycolysis via Dihydroxyacetone phosphate

Proteins
Probable glycerol-3-phosphate dehydrogenase 2 (gpdh-2, P34517); O-acyltransferase (mboa-2, Q9NCE1); LiPIN (Mammalian lipodystrophy associated) homolog (lpin-1, Q9XXT5); Putative 1-acyl-sn-glycerol-3-phosphate acyltransferase acl-1 (acl-1, Q93841); Probable glycerol-3-phosphate acyltransferase, mitochondrial (acl-6, Q22949)

Metabolites
Arachidonyl-CoA; Coenzyme A; DG(i-15:0/20:0/0:0); Dihydroxyacetone phosphate; Eicosanoyl-CoA; Glycerol 3-phosphate; Hydrogen Ion; Isopentadecanoyl-CoA; LPA(i-15:0/0:0); NAD; NADH; PA(i-15:0/20:0); Phosphate; TG(i-15:0/20:0/20:4(5Z,8Z,11Z,14Z)); Water

References
PMID 8944226, PMID 28978773, PMID 26121959, PMID 7906398, PMID 9851916, PMID 11171173

Pathway: De Novo Triacylglycerol Biosynthesis TG(i-15:0/20:0/20:4(5Z,8Z,11Z,14Z)) (SMP0085706, PW086725)